A KEGG organism pathway
Organism: Staphylococcus aureus subsp. aureus ED98 (Prokaryotes > Bacteria > Bacilli > Staphylococcus)
The steps and any description are KEGG's general ones. This genome's genes are matched to them by orthology.

## Reactions
  D-Fructose 6-phosphate <=> D-Mannose 6-phosphate. D-Mannose 6-phosphate <=> D-Fructose 6-phosphate (R00772, EC 5.3.1.8). Catalysed by mannose-6-phosphate isomerase: manA1 (SAAV_2198), manA2 (SAAV_2712).
  D-Fructose => D-Fructose 6-phosphate. ATP + D-Fructose <=> ADP + D-Fructose 6-phosphate (R00760, EC 2.7.1.4). Catalysed by fructokinase: SAAV_2088.
  D-Fructose 6-phosphate => D-Fructose 1,6-bisphosphate. ATP + D-Fructose 6-phosphate <=> ADP + D-Fructose 1,6-bisphosphate (R00756, EC 2.7.1.11). Catalysed by 6-phosphofructokinase 1: pfkA (SAAV_1688).
  D-Fructose 1,6-bisphosphate => D-Fructose 6-phosphate. D-Fructose 1,6-bisphosphate + H2O <=> D-Fructose 6-phosphate + Orthophosphate (R00762, EC 3.1.3.11). Catalysed by fructose-1,6-bisphosphatase III: SAAV_2581.
  D-Fructose 1,6-bisphosphate <=> D-Glyceraldehyde 3-phosphate. D-Fructose 1,6-bisphosphate <=> Glycerone phosphate + D-Glyceraldehyde 3-phosphate (R01068, EC 4.1.2.13). Catalysed by fructose-bisphosphate aldolase, class I: fdaB (SAAV_2672); fructose-bisphosphate aldolase, class II: fbaA (SAAV_2180).
  D-Glyceraldehyde 3-phosphate <=> Glycerone phosphate (R01015, EC 5.3.1.1). Catalysed by triosephosphate isomerase (TIM): tpiA (SAAV_0740).
  D-Fructose 1-phosphate <=> Glycerone phosphate + D-Glyceraldehyde (R02568, EC 4.1.2.13). Catalysed by fructose-bisphosphate aldolase, class I: fdaB; fructose-bisphosphate aldolase, class II: fbaA.
  D-Fructose 1-phosphate => D-Fructose 1,6-bisphosphate. ATP + D-Fructose 1-phosphate <=> ADP + D-Fructose 1,6-bisphosphate (R13203, EC 2.7.1.56). Catalysed by 1-phosphofructokinase: fruK (SAAV_0661).
  D-Fructose => D-Fructose 1-phosphate. Protein N(pi)-phospho-L-histidine + D-Fructose <=> Protein histidine + D-Fructose 1-phosphate (R03232, EC 2.7.1.202). Catalysed by fructose PTS system EIIBC or EIIC component: SAAV_0662.
  D-Mannose => D-Mannose 6-phosphate. Protein N(pi)-phospho-L-histidine + D-Mannose <=> Protein histidine + D-Mannose 6-phosphate (R02630, EC 2.7.1.191). Catalysed by mannose PTS system EIIBCA component: SAAV_2711.
  D-Sorbitol <=> D-Fructose. D-Sorbitol + NAD+ <=> D-Fructose + NADH + H+ (R00875, EC 1.1.1.14). Catalysed by L-iditol 2-dehydrogenase: SAAV_0215.
  D-Mannitol 1-phosphate <=> D-Fructose 6-phosphate. D-Mannitol 1-phosphate + NAD+ <=> D-Fructose 6-phosphate + NADH + H+ (R00758, EC 1.1.1.17). Catalysed by mannitol-1-phosphate 5-dehydrogenase: mtlD (SAAV_2213).
  Mannitol => D-Mannitol 1-phosphate. Protein N(pi)-phospho-L-histidine + Mannitol <=> Protein histidine + D-Mannitol 1-phosphate (R02704, EC 2.7.1.197). Catalysed by mannitol PTS system EIIA component: SAAV_2212; mannitol PTS system EIICBA or EIICB component: SAAV_2210.

Name of this pathway: Fructose and mannose metabolism - Staphylococcus aureus subsp. aureus ED98
KEGG pathway sad00051
Class: Metabolism > Carbohydrate metabolism
